Thiamine metabolism in Rhodotorula toruloides NP11
Subsystem of Rhodosporidium toruloides-GEM_v1.3.0 (SysBioChalmers/MESBcourse), a genome-scale metabolic model of Rhodotorula toruloides NP11. It holds 18 reactions and 11 genes.
The model file names no subsystems; reactions are grouped by the subsystem or pathway that their identifiers have in BiGG, VMH, KEGG or MetaCyc, so a group may be only a fragment of its pathway.

reaction | equation | compartment | EC | gene rule | PMID
acid phosphatase (secreted) | 0.000352455 prot_M7WWA7 [cytoplasm] + FMN [extracellular] + H2O [extracellular] -> phosphate [extracellular] + riboflavin [extracellular] | several | 3.1.3.2 | RHTO_00655 | -
adenylate kinase | 0.00999747 prot_M7XN95 + AMP + ATP -> 2 ADP | cytoplasm | 2.7.4.3 | RHTO_03117 | -
adenylate kinase | 0.00681321 prot_M7WV94 + AMP + ATP -> 2 ADP | cytoplasm | 2.7.4.3 | RHTO_04701 | -
adenylate kinase | 0.0093977 prot_M7XXM8 [cytoplasm] + AMP [mitochondrion] + ATP [mitochondrion] -> 2 ADP [mitochondrion] | several | 2.7.4.10 | RHTO_02749 | -
adenylate kinase (GTP) | 0.00981275 prot_M7XXM8 [cytoplasm] + AMP [mitochondrion] + GTP [mitochondrion] -> ADP [mitochondrion] + GDP [mitochondrion] | several | 2.7.4.10 | RHTO_02749 | -
adenylate kinase (GTP) (reversible) | 0.0105559 prot_M7XXM8 [cytoplasm] + ADP [mitochondrion] + GDP [mitochondrion] -> AMP [mitochondrion] + GTP [mitochondrion] | several | 2.7.4.10 | RHTO_02749 | -
alkaline phosphatase (dihydroneopterin) | 0.000678661 prot_M7WG85 + 7,8-dihydroneopterin 3'-triphosphate + 3 H2O -> 7,8-dihydroneopterin + 2 H+ + 3 phosphate | cytoplasm | 3.1.3.1, 3.1.3.54, 3.1.7.6 | RHTO_04438 | -
hydroxyethylthiazole kinase | 3.73605 prot_M7WFI6 + 5-(2-hydroxyethyl)-4-methylthiazole + ATP -> 4-methyl-5-(2-phosphonooxyethyl)thiazole + ADP + H+ | cytoplasm | 2.5.1.3, 2.7.1.50 | RHTO_05129 | -
thiamine-phosphate diphosphorylase | 3.73605 prot_M7WFI6 + 4-amino-2-methyl-5-diphosphomethylpyrimidine + 4-methyl-5-(2-phosphonooxyethyl)thiazole + H+ -> diphosphate + TMP | cytoplasm | 2.5.1.3, 2.7.1.50 | RHTO_05129 | -
thiamin diphosphatase | 0.252307 prot_M7WZC2 [cytoplasm] + 2 H2O [extracellular] + TDP [extracellular] -> H+ [extracellular] + 2 phosphate [extracellular] + thiamine [extracellular] | several | 3.1.3.2 | RHTO_07522 | -
thiamin phosphatase | 0.000426173 prot_M7WZC2 [cytoplasm] + H2O [extracellular] + TMP [extracellular] -> phosphate [extracellular] + thiamine [extracellular] | several | 3.1.3.2 | RHTO_07522 | -
thiamine diphosphokinase | 123.744 prot_M7XLK0 + ATP + thiamine -> AMP + H+ + TDP | cytoplasm | 2.7.6.2 | RHTO_01938 | -
thiamine-diphosphate kinase | 123.744 prot_M7XLK0 + ATP + TDP -> ADP + thiamine(1+) triphosphate(4-) | cytoplasm | 2.7.6.2 | RHTO_01938 | -
4-amino-5-hydroxymethyl-2-methylpyrimidine synthetase | 4.63694 prot_M7WNW9 + 5'-phosphoribosyl-5-aminoimidazole + 2 H+ -> 4-amino-5-hydroxymethyl-2-methylpyrimidine + glycolaldehyde + phosphate | cytoplasm | - | RHTO_04330 | -
hydroxymethylpyrimidine kinase (ATP) | 37.708 prot_M7WHQ7 + 4-amino-5-hydroxymethyl-2-methylpyrimidine + ATP -> 4-amino-2-methyl-5-phosphomethylpyrimidine + ADP + H+ | cytoplasm | 2.7.1.49, 2.7.4.7 | RHTO_03810 | -
phosphomethylpyrimidine kinase | 37.708 prot_M7WHQ7 + 4-amino-2-methyl-5-phosphomethylpyrimidine + ATP -> 4-amino-2-methyl-5-diphosphomethylpyrimidine + ADP | cytoplasm | 2.7.1.49, 2.7.4.7 | RHTO_03810 | -
Thiamine thiazole synthase (Thiazole biosynthetic enzyme) | 21.1336 prot_M7X531 + L-glycine + NAD + Sulfur donor -> 3 H2O + nicotinamide + ADP-5-ethyl-4-methylthiazole-2-carboxylate | cytoplasm | - | RHTO_05679 | -
Thiamine thiazole synthase (Thiazole biosynthetic enzyme) (reversible) | 27.0862 prot_M7X531 + 3 H2O + nicotinamide + ADP-5-ethyl-4-methylthiazole-2-carboxylate -> L-glycine + NAD + Sulfur donor | cytoplasm | - | RHTO_05679 | -

Genes: RHTO_00655, RHTO_03117, RHTO_04701, RHTO_02749, RHTO_04438, RHTO_05129, RHTO_03810, RHTO_07522, RHTO_01938, RHTO_04330, RHTO_05679